Organism: Escherichia coli
Category: Metabolite Pathway / Metabolic

Reactions
1. Cytidine triphosphate + Hydrogen Ion + DG(19:1(9Z)/19:1(9Z)/0:0) => CDP-DG(19:1(9Z)/19:1(9Z)) + Pyrophosphate; catalyst: Phosphatidate cytidylyltransferase (cdsA)
2. Dihydroxyacetone phosphate + Hydrogen Ion + NADPH => NADP + Glycerol 3-phosphate; catalyst: glycerol-3-phosphate dehydrogenase (aerobic) (gpsA); EC 1.1.1.94
3. Acyl carrier protein (acpP) + Glycerol 3-phosphate => Acyl carrier protein (acpP) + LPA(18:1(9Z)/0:0); catalyst: Glycerol-3-phosphate acyltransferase (plsB)
4. LPA(18:1(9Z)/0:0) + Stearoyl-CoA => Coenzyme A + DG(19:1(9Z)/18:1(9Z)/0:0); catalyst: 1-acyl-sn-glycerol-3-phosphate acyltransferase (plsC)
5. Acyl carrier protein (acpP) + LPA(18:1(9Z)/0:0) => Acyl carrier protein (acpP) + DG(19:1(9Z)/18:1(9Z)/0:0); catalyst: 1-acyl-sn-glycerol-3-phosphate acyltransferase (plsC)
6. Octadecenoyl-CoA (N-C18:1CoA) + Glycerol 3-phosphate => Coenzyme A + LPA(18:1(9Z)/0:0); catalyst: Glycerol-3-phosphate acyltransferase (plsB)

Linked pathways
glycolysis and pyruvate dehydrogenase (SMP00807)

Proteins
1-acyl-sn-glycerol-3-phosphate acyltransferase (plsC, P26647); Phosphatidate cytidylyltransferase (cdsA, P0ABG1); Glycerol-3-phosphate dehydrogenase [NAD(P)+] (gpsA, P0A6S7); Acyl carrier protein (acpP, P0A6A8); Glycerol-3-phosphate acyltransferase (plsB, P0A7A7)

Metabolites
CDP-DG(19:1(9Z)/19:1(9Z)); Coenzyme A; Cytidine triphosphate; DG(19:1(9Z)/18:1(9Z)/0:0); DG(19:1(9Z)/19:1(9Z)/0:0); Dihydroxyacetone phosphate; Glycerol 3-phosphate; Hydrogen Ion; LPA(18:1(9Z)/0:0); NADP; NADPH; Octadecenoyl-CoA (N-C18:1CoA); Pyrophosphate; Stearoyl-CoA

Summary
Phospholipids are membrane components in E. coli. The major phospholipids of E. coli are phosphatidylethanolamine, phosphatidylglycerol, and cardiolipin. All phospholipids contain sn-glycerol-3-phosphate esterified with fatty acids at the sn-1 and sn-2 positions. The reaction starts from a glycerone phosphate (dihydroxyacetone phosphate) produced in glycolysis. The glycerone phosphate is transformed into an sn-glycerol 3-phosphate (glycerol 3 phosphate) by NADPH-driven glycerol-3-phosphate dehydrogenase. sn-Glycerol 3-phosphate is transformed to a 1-acyl-sn-glycerol 3-phosphate (lysophosphatidic acid). This can be achieved by an sn-glycerol-3-phosphate acyltransferase that interacts either with a long-chain acyl-CoA or with an acyl-[acp]. The 1-acyl-sn-glycerol 3-phosphate is transformed into a 1,2-diacyl-sn-glycerol 3-phosphate (phosphatidic acid) through a 1-acylglycerol-3-phosphate O-acyltransferase. This compound is then converted into a CPD-diacylglycerol through a CTP phosphatidate cytididyltransferase. CPD-diacylglycerol can be transformed either into an L-1-phosphatidylserine or an L-1-phosphatidylglycerol-phosphate through a phosphatidylserine synthase or a phosphatidylglycerophosphate synthase, respectively. The L-1-phosphatidylserine transforms into L-1-phosphatidylethanolamine through a phosphatidylserine decarboxylase. On the other hand, L-1-phosphatidylglycerol-phosphate gets transformed into an L-1-phosphatidyl-glycerol through a phosphatidylglycerophosphatase. These 2 products combine to produce a cardiolipin and an ethanolamine. The L-1 phosphatidyl-glycerol can also interact with cardiolipin synthase resulting in a glycerol and a cardiolipin.

References
PMID 26443744, PMID 8041620, PMID 9278503, PMID 16738553, PMID 10074094, PMID 6251087, PMID 6997313, PMID 1557036, PMID 2995358, PMID 2002065, PMID 9205837, PMID 3042771, PMID 7610040, PMID 3003065, PMID 8195097, PMID 9097040, PMID 2846511, PMID 8940025

Pathway: Phospholipid Biosynthesis CL(19:1(9Z)/19:1(9Z)/19:1(9Z)/19:1(9Z)) (SMP0001807, PW001792)